35814.53 (emmamglass/ProbioticsAndWomensHealth): Lipopolysaccharide biosynthesis
Organism: Bordetella holmesii
20 reactions and 26 genes.
The model file names no subsystems; reactions are grouped by the subsystem or pathway that their identifiers have in BiGG, VMH, KEGG or MetaCyc, so a group may be only a fragment of its pathway.
Identifiers like geo:Geob_0824 are KEGG genes, often of other species, which seem to stand in for this genome's matching genes.

reaction | equation | compartment | EC | gene rule | PMID
rxn20046_c: Udp-2,3-Diacylglucosamine Pyrophosphatase | H2O + UDP-2,3-bis(3-hydroxytetradecanoyl)glucosamine => UMP + Lipid X + 2 H+ | cytosol | 3.6.1.54 | geo:Geob_0824 or bho:D560_0070 | -
rxn03159_c: Udp-2,3-Bis(3-Hydroxytetradecanoyl)Glucosamine:2,3-Bis-(3-Hydroxytetradecanoyl)-Alpha-D-Glucosaminyl-1-Phosphate 2,3-Bis(3-Hydroxytetradecanoyl)-Glucosaminyltransferase | UDP-2,3-bis(3-hydroxytetradecanoyl)glucosamine + Lipid X <=> Lipid A disaccharide + UDP | cytosol | 2.4.1.182 | bho:D560_3487 or bacc:BRDCF_p905 | -
rxn27286_c: Lipid-A 4'-Kinase | ATP + Lipid A disaccharide <=> ADP + H+ + Lipid IV(A) | cytosol | 2.7.1.130 | paeu:BN889_03330 or nco:AAW31_10885 or bho:D560_2715 | -
rxn03182_c: Cmp-3-Deoxy-D-Manno-Oct-2-Ulosonate:Lipid Iva 3-Deoxy-D-Manno-Oct-2-Ulosonate Transferase | Lipid IV(A) + CMP-KDO <=> KDO-lipid IV(A) + CMP + H+ | cytosol | 2.4.99.12 | bhm:D558_1285 or hhl:Halha_2401 | -
rxn03439_c: Cmp-3-Deoxy-D-Manno-Oct-2-Ulosonate:(Kdo)-Lipid Iva 3-Deoxy-D-Manno-Oct-2-Ulosonate Transferase | CMP-KDO + KDO-lipid IV(A) <=> kdo2-lipid iva + CMP + H+ | cytosol | 2.4.99.13 | bhm:D558_1285 or hhl:Halha_2401 | -
rxn20026_c: LAUROYLACYLTRAN-RXN | kdo2-lipid iva + Dodecanoyl-ACP <=> Lauroyl-KDO2-lipid IV(A) + ACP | cytosol | 2.3.1.-, 2.3.1.241 | bho:D560_1263 or bho:D560_1264 | -
rxn06723_c: (3R)-3-Hydroxymyristoyl-[Acyl-Carrier Protein]:Udp-3-O-[(3R)-3-Hydroxymyristoyl]-Alpha-D-Glucosamine N-Acetyltransferase | UDP-2,3-bis(3-hydroxytetradecanoyl)glucosamine + ACP <=> UDP-3-O-(beta-hydroxymyristoyl)-D-glucosamine + HMA | cytosol | 2.3.1.191 | bho:D560_3490 or leu:Leucomu_01790 | -
rxn31098_c: LpxC deacetylase | UDP-3-O-(beta-hydroxymyristoyl)-N-acetylglucosamine + H2O <=> UDP-3-O-(beta-hydroxymyristoyl)-D-glucosamine + Acetate | cytosol | 3.5.1.108 | bav:BAV2873 or bhp:BHAMNSH16_10135 | -
rxn06729_c: (R)-3-Hydroxytetradecanoly-[Acyl-Carrier-Protein]:Udp-N-Acetyl-Glucosamine 3-O-(3-Hydroxytetradecanoyl)Transferase | UDP-N-acetylglucosamine + H+ + HMA <=> UDP-3-O-(beta-hydroxymyristoyl)-N-acetylglucosamine + ACP | cytosol | 2.3.1.129 | bhm:D558_3458 | -
rxn21639_c: Atp:(Kdo)-Lipid Iva 3-Deoxy-Alpha-D-Manno-Oct-2-Ulopyranose 4-Phosphotransferase | ATP + KDO-lipid IV(A) <=> 4-O-Phospho-alpha-Kdo-(2->6)-lipid IVA + ADP + H+ | cytosol | 2.7.1.166 | bho:D560_2547 | -
rxn16613_c: D-Glycero-Alpha-D-Manno-Heptose 1,7-Bisphosphate 7-Phosphohydrolase | (5R)-5-[(1R)-1-hydroxy-2-(phosphonatooxy)ethyl]-1-O-phosphonato-alpha-D-lyxopyranose + H2O <=> 1-O-phosphonato-D-glycero-alpha-D-manno-heptopyranose + Phosphate | cytosol | 3.1.3.83 | bho:D560_1032 | -
rxn13947_c: sedoheptulose 7-phosphate isomerase | Sedoheptulose7-phosphate <=> D-Glycero-D-manno-heptose7-phosphate | cytosol | 5.3.1.28 | bhm:D558_1807 | -
rxn13941_c: D-glycero-D-manno-heptose 7-phosphate kinase | D-Glycero-D-manno-heptose7-phosphate + ATP <=> D-Glycero-D-manno-heptose1-7-bisphosphate + ADP + H+ | cytosol | 2.7.1.167 | bhm:D558_2471 | -
rxn03919_c: D-Glycero-Beta-D-Manno-Heptose 1,7-Bisphosphate 7-Phosphohydrolase | H2O + D-Glycero-D-manno-heptose1-7-bisphosphate <=> D-Glycero-D-manno-heptose1-phosphate + Phosphate | cytosol | 3.1.3.82 | bho:D560_1032 | -
rxn13940_c: D-glycero-D-manno-hepose 1-phosphate adenyltransferase | ATP + D-Glycero-D-manno-heptose1-phosphate => PPi + ADP-D-glycero-D-manno-heptose | cytosol | 2.7.7.70 | bho:D560_1887 | -
rxn03511_c: ADP-D-glycero-D-manno-heptose 6-epimerase | ADP-D-glycero-D-manno-heptose <=> ADP-L-glycero-D-manno-heptose | cytosol | 5.1.3.20 | bho:D560_2494 | -
rxn16611_c: D-glycero-alpha-D-manno-heptose 7-phosphate aldose-ketose-isomerase | Sedoheptulose7-phosphate <=> (5R)-5-[(1R)-1-hydroxy-2-(phosphonatooxy)ethyl]-alpha-D-lyxopyranose | cytosol | 5.3.1.28 | bhm:D558_1807 | -
rxn32365_c: 2-Dehydro-3-deoxy-D-octonate-8-phosphate | H2O + Phosphoenolpyruvate + D-Arabinose5-phosphate => Phosphate + 3-Deoxy-D-manno-octulosonate8-phosphate | cytosol | 2.5.1.55, 4.1.2.16 | bho:D560_0651 | -
rxn32076_c: 3-Deoxy-Manno-Octulosonate-8-Phosphatase | 3-Deoxy-D-manno-octulosonate8-phosphate + H2O => KDO + Phosphate | cytosol | 3.1.3.45 | bhm:D558_1825 | -
rxn02405_c: CTP:3-deoxy-D-manno-octulosonate cytidylyltransferase | CTP + KDO => CMP-KDO + PPi + H+ | cytosol | 2.7.7.38 | bho:D560_2714 or lyj:FKV23_08795 | -

Genes: geo:Geob_0824, bho:D560_0070, bav:BAV2873, bhp:BHAMNSH16_10135, bho:D560_3490, leu:Leucomu_01790, bho:D560_2494, bhm:D558_2471, bho:D560_1263, bho:D560_1264, bhm:D558_1285, hhl:Halha_2401, bho:D560_2547, bhm:D558_1825, bho:D560_1032, bho:D560_2714, lyj:FKV23_08795, bhm:D558_1807, bho:D560_3487, bacc:BRDCF_p905, bho:D560_0651, bhm:D558_3458, paeu:BN889_03330, nco:AAW31_10885, bho:D560_2715, bho:D560_1887